Transport, Outer Membrane Porin in an organism or community that the file does not name
Subsystem of C2R02 (sirno/niche_expansion_data), a genome-scale metabolic model of an organism or community that the file does not name. It holds 108 reactions and 4 genes.
The model file names no subsystems; reactions are grouped by the subsystem or pathway that their identifiers have in BiGG, VMH, KEGG or MetaCyc, so a group may be only a fragment of its pathway.

1. LalaDgluMdap (tripeptide) transport via diffusion (extracellular to periplasm)
   L-alanine-D-glutamate-meso-2,6-diaminoheptanedioate [extracellular space] <-> L-alanine-D-glutamate-meso-2,6-diaminoheptanedioate [periplasm]

2. 4-hydroxy-benzyl alcohol transport via diffusion (extracellular to periplasm)
   4-Hydroxy-benzyl alcohol [extracellular space] <-> 4-Hydroxy-benzyl alcohol [periplasm]
   Genes: SEED_fig_6666666_304726_peg_4959 or SEED_fig_6666666_304726_peg_84

3. N-acetyl-D-galactosamine 1-phosphate transport via diffusion (extracellular to periplasm)
   N-Acetyl-D-galactosamine 1-phosphate [extracellular space] <-> N-Acetyl-D-galactosamine 1-phosphate [periplasm]

4. Acetate transport via diffusion (extracellular to periplasm)
   Acetate [extracellular space] <-> Acetate [periplasm]
   Genes: SEED_fig_6666666_304726_peg_4959 or SEED_fig_6666666_304726_peg_84

5. Adenine transport via diffusion (extracellular to periplasm)
   Adenine [extracellular space] <-> Adenine [periplasm]

6. Agmatine transport via diffusion (extracellular to periplasm)
   Agmatine [extracellular space] <-> Agmatine [periplasm]

7. L-alanine transport via diffusion (extracellular to periplasm)
   L-Alanine [extracellular space] <-> L-Alanine [periplasm]

8. AMP transport via diffusion (extracellular to periplasm)
   AMP [extracellular space] <-> AMP [periplasm]

9. L-asparagine transport via diffusion (extracellular to periplasm)
   L-Asparagine [extracellular space] <-> L-Asparagine [periplasm]

10. Arsenite transport via diffusion (extracellular to periplasm)
   Arsenite [extracellular space] <-> Arsenite [periplasm]

11. L-aspartate transport via diffusion (extracellular to periplasm)
   L-Aspartate [extracellular space] <-> L-Aspartate [periplasm]

12. Butyrate transport via diffusion (extracellular to periplasm)
   Butyrate (n-C4:0) [extracellular space] <-> Butyrate (n-C4:0) [periplasm]
   Genes: SEED_fig_6666666_304726_peg_4959 or SEED_fig_6666666_304726_peg_84

13. Calcium (Ca+2) transport via diffusion (extracellular to periplasm), EC 3.6.3.8
   Calcium [extracellular space] <-> Calcium [periplasm]
   Genes: SEED_fig_6666666_304726_peg_4959 or SEED_fig_6666666_304726_peg_84

14. Cadmium (Cd+2) transport via diffusion (extracellular to periplasm)
   Cadmium [extracellular space] <-> Cadmium [periplasm]
   Genes: SEED_fig_6666666_304726_peg_4959 or SEED_fig_6666666_304726_peg_84

15. Choline transport via diffusion (extracellular to periplasm)
   Choline [extracellular space] <-> Choline [periplasm]

16. Chloride (Cl-1) transport via diffusion (extracellular to periplasm)
   Chloride [extracellular space] <-> Chloride [periplasm]
   Genes: SEED_fig_6666666_304726_peg_4959 or SEED_fig_6666666_304726_peg_84

17. CMP transport via diffusion (extracellular to periplasm)
   CMP [extracellular space] <-> CMP [periplasm]

18. Chloramphenicol transport via diffusion (extracellular to periplasm)
   Chloramphenicol [extracellular space] <-> Chloramphenicol [periplasm]

19. CO2 transport via diffusion (extracellular to periplasm)
   CO2 [extracellular space] <-> CO2 [periplasm]
   Genes: SEED_fig_6666666_304726_peg_4959 or SEED_fig_6666666_304726_peg_84

20. Cobalt (Co+2) transport via diffusion (extracellular to periplasm)
   Co2+ [extracellular space] <-> Co2+ [periplasm]
   Genes: SEED_fig_6666666_304726_peg_4959 or SEED_fig_6666666_304726_peg_84

21. L-carnitine transport via diffusion (extracellular to periplasm)
   L-Carnitine [extracellular space] <-> L-Carnitine [periplasm]

22. Copper (Cu+2) transport via diffusion (extracellular to periplasm)
   Cu2+ [extracellular space] <-> Cu2+ [periplasm]
   Genes: SEED_fig_6666666_304726_peg_4959 or SEED_fig_6666666_304726_peg_84

23. D-Alanine transport via diffusion (extracellular to periplasm)
   D-Alanine [extracellular space] <-> D-Alanine [periplasm]

24. DAMP transport via diffusion (extracellular to periplasm)
   DAMP [extracellular space] <-> DAMP [periplasm]

25. D-arabinose transport via diffusion (extracellular to periplasm)
   D Arabinose [extracellular space] <-> D Arabinose [periplasm]
   Genes: SEED_fig_6666666_304726_peg_1436

26. Decanoate transport via diffusion (extracellular to periplasm)
   Decanoate (n-C10:0) [extracellular space] <-> Decanoate (n-C10:0) [periplasm]

27. DCMP transport via diffusion (extracellular to periplasm)
   DCMP [extracellular space] <-> DCMP [periplasm]

28. DGMP transport via diffusion (extracellular to periplasm)
   DGMP [extracellular space] <-> DGMP [periplasm]

29. Deoxyguanosine transport via diffusion (extracellular to periplasm)
   Deoxyguanosine [extracellular space] <-> Deoxyguanosine [periplasm]

30. DIMP transport via diffusion (extracellular to periplasm)
   DIMP [extracellular space] <-> DIMP [periplasm]

31. Deoxyinosine transport via diffusion (extracellular to periplasm)
   Deoxyinosine [extracellular space] <-> Deoxyinosine [periplasm]

32. Doxorubicin transport via diffusion (extracellular to periplasm)
   Doxorubicin [extracellular space] <-> Doxorubicin [periplasm]

33. DTMP transport via diffusion (extracellular to periplasm)
   DTMP [extracellular space] <-> DTMP [periplasm]

34. DUMP transport via diffusion (extracellular to periplasm)
   DUMP [extracellular space] <-> DUMP [periplasm]

35. Ethanol transport via diffusion (extracellular to periplasm)
   Ethanol [extracellular space] <-> Ethanol [periplasm]
   Genes: SEED_fig_6666666_304726_peg_4959 or SEED_fig_6666666_304726_peg_84

36. Iron (II) transport via diffusion (extracellular to periplasm)
   Fe2+ [extracellular space] <-> Fe2+ [periplasm]
   Genes: SEED_fig_6666666_304726_peg_4959 or SEED_fig_6666666_304726_peg_84

37. Iron (III) transport via diffusion (extracellular to periplasm)
   Fe3+ [extracellular space] <-> Fe3+ [periplasm]
   Genes: SEED_fig_6666666_304726_peg_4959 or SEED_fig_6666666_304726_peg_84

38. Formate transport via diffusion (extracellular to periplasm)
   Formate [extracellular space] <-> Formate [periplasm]
   Genes: SEED_fig_6666666_304726_peg_4959 or SEED_fig_6666666_304726_peg_84

39. Fusidic acid transport via diffusion (extracellular to periplasm)
   Fusidic acid [extracellular space] <-> Fusidic acid [periplasm]

40. D-glucose 1-phosphate transport via diffusion
   D-Glucose 1-phosphate [extracellular space] <-> D-Glucose 1-phosphate [periplasm]

41. Glycero-3-phosphoethanolamine transport via diffusion (extracellular to periplasm)
   Sn-Glycero-3-phosphoethanolamine [extracellular space] <-> Sn-Glycero-3-phosphoethanolamine [periplasm]

42. Glycerophoglycerol transport via diffusion (extracellular to periplasm)
   Glycerophosphoglycerol [extracellular space] <-> Glycerophosphoglycerol [periplasm]

43. D-galactose 1-phosphate transport via diffusion (extracellular to periplasm)
   Alpha-D-Galactose 1-phosphate [extracellular space] <-> Alpha-D-Galactose 1-phosphate [periplasm]

44. D-galacturonate transport via diffusion (extracellular to periplasm)
   D-Galacturonate [extracellular space] <-> D-Galacturonate [periplasm]
   Genes: SEED_fig_6666666_304726_peg_4959 or SEED_fig_6666666_304726_peg_84

45. D-glucuronate 1-phosphate transport via diffusion (extracellular to periplasm)
   D-Glucuronate 1-phosphate [extracellular space] <-> D-Glucuronate 1-phosphate [periplasm]

46. D-glucuronat transport via diffusion (extracellular to periplasm)
   D-Glucuronate [extracellular space] <-> D-Glucuronate [periplasm]
   Genes: SEED_fig_6666666_304726_peg_4959 or SEED_fig_6666666_304726_peg_84

47. L-glutamine transport via diffusion (extracellular to periplasm)
   L-Glutamine [extracellular space] <-> L-Glutamine [periplasm]

48. Glycine betaine transport via diffusion (extracellular to periplasm)
   Glycine betaine [extracellular space] <-> Glycine betaine [periplasm]

49. Glycerol-2-phosphate transport via diffusion (extracellular to periplasm)
   Glycerol 2-phosphate [extracellular space] <-> Glycerol 2-phosphate [periplasm]

50. Glycerol-3-phosphate transport via diffusion (extracellular to periplasm)
   Glycerol 3-phosphate [extracellular space] <-> Glycerol 3-phosphate [periplasm]

51. Glycerol transport via diffusion (extracellular to periplasm)
   Glycerol [extracellular space] <-> Glycerol [periplasm]
   Genes: SEED_fig_6666666_304726_peg_4959 or SEED_fig_6666666_304726_peg_84

52. Glycine transport via diffusion (extracellular to periplasm)
   Glycine [extracellular space] <-> Glycine [periplasm]

53. GMP transport via diffusion (extracellular to periplasm)
   GMP [extracellular space] <-> GMP [periplasm]

54. Guanosine transport via diffusion (extracellular to periplasm)
   Guanosine [extracellular space] <-> Guanosine [periplasm]

55. H2O transport via diffusion (extracellular to periplasm)
   H2O [extracellular space] <-> H2O [periplasm]
   Genes: SEED_fig_6666666_304726_peg_3432 or SEED_fig_6666666_304726_peg_4959 or SEED_fig_6666666_304726_peg_84 (can also be spontaneous)

56. Hydrogen transport via diffusion (extracellular to periplasm)
   H2 [extracellular space] <-> H2 [periplasm]
   Genes: SEED_fig_6666666_304726_peg_4959 or SEED_fig_6666666_304726_peg_84

57. Mercury (Hg+2) transport via diffusion (extracellular to periplasm)
   Hg2+ [extracellular space] <-> Hg2+ [periplasm]

58. L-histidine transport via diffusion (extracellular to periplasm)
   L-Histidine [extracellular space] <-> L-Histidine [periplasm]

59. Proton transport via diffusion (extracellular to periplasm)
   H+ [extracellular space] <-> H+ [periplasm]
   Genes: SEED_fig_6666666_304726_peg_4959 or SEED_fig_6666666_304726_peg_84

60. Hexanoate transport via diffusion (extracellular to periplasm)
   Hexanoate (n-C6:0) [extracellular space] <-> Hexanoate (n-C6:0) [periplasm]

61. Hypoxanthine transport via diffusion (extracellular to periplasm)
   Hypoxanthine [extracellular space] <-> Hypoxanthine [periplasm]
   Genes: SEED_fig_6666666_304726_peg_4959 or SEED_fig_6666666_304726_peg_84

62. L-isoleucine transport via diffusion (extracellular to periplasm)
   L-Isoleucine [extracellular space] <-> L-Isoleucine [periplasm]
   Genes: SEED_fig_6666666_304726_peg_4959 or SEED_fig_6666666_304726_peg_84

63. IMP transport via diffusion (extracellular to periplasm)
   IMP [extracellular space] <-> IMP [periplasm]

64. Inositol transport via diffusion (extracellular to periplasm)
   Myo-Inositol [extracellular space] <-> Myo-Inositol [periplasm]

65. Potassium transport via diffusion (extracellular to periplasm)
   Potassium [extracellular space] <-> Potassium [periplasm]
   Genes: SEED_fig_6666666_304726_peg_4959 or SEED_fig_6666666_304726_peg_84

66. L-alanyl-L-glutamate transport via diffusion (extracellular to periplasm)
   L-alanine-L-glutamate [extracellular space] <-> L-alanine-L-glutamate [periplasm]

67. Lactose transport via diffusion (extracellular to periplasm)
   Lactose [extracellular space] <-> Lactose [periplasm]

68. L-leucine transport via diffusion (extracellular to periplasm)
   L-Leucine [extracellular space] <-> L-Leucine [periplasm]
   Genes: SEED_fig_6666666_304726_peg_4959 or SEED_fig_6666666_304726_peg_84

69. L-lysine transport via diffusion (extracellular to periplasm)
   L-Lysine [extracellular space] <-> L-Lysine [periplasm]
   Genes: SEED_fig_6666666_304726_peg_4959 or SEED_fig_6666666_304726_peg_84

70. Methanol transport via diffusion (extracellular to periplasm)
   Methanol [extracellular space] <-> Methanol [periplasm]
   Genes: SEED_fig_6666666_304726_peg_4959 or SEED_fig_6666666_304726_peg_84

71. Magnesium (Mg+2) transport via diffusion (extracellular to periplasm)
   Magnesium [extracellular space] <-> Magnesium [periplasm]
   Genes: SEED_fig_6666666_304726_peg_4959 or SEED_fig_6666666_304726_peg_84

72. Minocycline transport via diffusion (extracellular to periplasm)
   Minocycline [extracellular space] <-> Minocycline [periplasm]

73. Manganese (Mn+2) transport via diffusion (extracellular to periplasm)
   Mn2+ [extracellular space] <-> Mn2+ [periplasm]
   Genes: SEED_fig_6666666_304726_peg_4959 or SEED_fig_6666666_304726_peg_84

74. Molybdate transport via diffusion (extracellular to periplasm)
   Molybdate [extracellular space] <-> Molybdate [periplasm]
   Genes: SEED_fig_6666666_304726_peg_4959 or SEED_fig_6666666_304726_peg_84

75. Sodium transport via diffusion (extracellular to periplasm)
   Sodium [extracellular space] <-> Sodium [periplasm]
   Genes: SEED_fig_6666666_304726_peg_4959 or SEED_fig_6666666_304726_peg_84

76. Ammonia transport via diffusion (extracellular to periplasm)
   Ammonium [extracellular space] <-> Ammonium [periplasm]
   Genes: SEED_fig_6666666_304726_peg_4959 or SEED_fig_6666666_304726_peg_84 (can also be spontaneous)

77. Nickel transport via diffusion (extracellular to periplasm)
   Nickel [extracellular space] <-> Nickel [periplasm]
   Genes: SEED_fig_6666666_304726_peg_4959 or SEED_fig_6666666_304726_peg_84

78. NMN transport via diffusion (extracellular to periplasm)
   NMN [extracellular space] <-> NMN [periplasm]

79. Nitrite transport via diffusion (extracellular to periplasm)
   Nitrite [extracellular space] <-> Nitrite [periplasm]
   Genes: SEED_fig_6666666_304726_peg_4959 or SEED_fig_6666666_304726_peg_84

80. Nitrate transport via diffusion (extracellular to periplasm)
   Nitrate [extracellular space] <-> Nitrate [periplasm]
   Genes: SEED_fig_6666666_304726_peg_4959 or SEED_fig_6666666_304726_peg_84

81. Nitric oxide transport via diffusion (extracellular to periplasm)
   Nitric oxide [extracellular space] <-> Nitric oxide [periplasm]

82. Octanoate transport via diffusion (extracellular to periplasm)
   Octanoate (n-C8:0) [extracellular space] <-> Octanoate (n-C8:0) [periplasm]

83. Ornithine transport via diffusion (extracellular to periplasm)
   Ornithine [extracellular space] <-> Ornithine [periplasm]

84. Phosphate transport via diffusion (extracellular to periplasm)
   Phosphate [extracellular space] <-> Phosphate [periplasm]
   Genes: SEED_fig_6666666_304726_peg_4959 or SEED_fig_6666666_304726_peg_84

85. Propionate transport via diffusion
   Propionate (n-C3:0) [extracellular space] <-> Propionate (n-C3:0) [periplasm]
   Genes: SEED_fig_6666666_304726_peg_4959 or SEED_fig_6666666_304726_peg_84

86. L-Prolinylglycine transport via diffusion (extracellular to periplasm)
   L-Prolinylglycine [extracellular space] <-> L-Prolinylglycine [periplasm]

87. Pyruvate transport via diffusion (extracellular to periplasm)
   Pyruvate [extracellular space] <-> Pyruvate [periplasm]
   Genes: SEED_fig_6666666_304726_peg_4959 or SEED_fig_6666666_304726_peg_84

88. Raffinose transport transport via diffusion extracellular to periplasm
   Raffinose [extracellular space] <-> Raffinose [periplasm]
   Genes: SEED_fig_6666666_304726_peg_1436

89. Ribose transport via diffusion (extracellular to periplasm)
   D-Ribose [extracellular space] <-> D-Ribose [periplasm]

90. Salmochelin SX via diffusion extracellular to periplasm
   Salmochelin-SX [extracellular space] <-> Salmochelin-SX [periplasm]

91. Salicin transport transport via diffusion extracellular to periplasm
   Salicin [extracellular space] <-> Salicin [periplasm]
   Genes: SEED_fig_6666666_304726_peg_1436

92. Sulfite transport via diffusion (extracellular to periplasm)
   Sulfite [extracellular space] <-> Sulfite [periplasm]
   Genes: SEED_fig_6666666_304726_peg_4959 or SEED_fig_6666666_304726_peg_84

93. Sulfate transport via diffusion (extracellular to periplasm)
   Sulfate [extracellular space] <-> Sulfate [periplasm]
   Genes: SEED_fig_6666666_304726_peg_4959 or SEED_fig_6666666_304726_peg_84

94. Spermidine transport via diffusion (extracellular to periplasm)
   Spermidine [extracellular space] <-> Spermidine [periplasm]

95. Sucrose transport transport via diffusion (extracellular to periplasm)
   Sucrose [extracellular space] <-> Sucrose [periplasm]

96. Taurine transport via diffusion (extracellular to periplasm)
   Taurine [extracellular space] <-> Taurine [periplasm]
   Genes: SEED_fig_6666666_304726_peg_4959 or SEED_fig_6666666_304726_peg_84

97. Trehalose transport via diffusion (extracellular to periplasm)
   Trehalose [extracellular space] <-> Trehalose [periplasm]

98. Thiosulfate transport via diffusion (extracellular to periplasm)
   Thiosulfate [extracellular space] <-> Thiosulfate [periplasm]
   Genes: SEED_fig_6666666_304726_peg_4959 or SEED_fig_6666666_304726_peg_84

99. Tetracycline transport via diffusion (extracellular to periplasm)
   Tetracycline [extracellular space] <-> Tetracycline [periplasm]

100. UDP-N-acetyl-D-glucosamine transport via diffusion (extracellular to periplasm)
   UDP-N-acetyl-D-glucosamine [extracellular space] <-> UDP-N-acetyl-D-glucosamine [periplasm]

101. UDP-N-acetyl-D-galactosamine transport via diffusion (extracellular to periplasm)
   UDP-N-acetyl-D-galactosamine [extracellular space] <-> UDP-N-acetyl-D-galactosamine [periplasm]

102. UDPgalactose transport via diffusion (extracellular to periplasm)
   UDPgalactose [extracellular space] <-> UDPgalactose [periplasm]

103. UDP-D-glucuronate transport via diffusion (extracellular to periplasm)
   UDP-D-glucuronate [extracellular space] <-> UDP-D-glucuronate [periplasm]

104. UDPglucose transport via diffusion (extracellular to periplasm)
   UDPglucose [extracellular space] <-> UDPglucose [periplasm]

105. L-valine transport via diffusion (extracellular to periplasm)
   L-Valine [extracellular space] <-> L-Valine [periplasm]
   Genes: SEED_fig_6666666_304726_peg_4959 or SEED_fig_6666666_304726_peg_84

106. XMP transport via diffusion (extracellular to periplasm)
   Xanthosine 5'-phosphate [extracellular space] <-> Xanthosine 5'-phosphate [periplasm]

107. Xanthosine transport via diffusion (extracellular to periplasm)
   Xanthosine [extracellular space] <-> Xanthosine [periplasm]

108. Zinc (Zn+2) transport via diffusion (extracellular to periplasm)
   Zinc [extracellular space] <-> Zinc [periplasm]
   Genes: SEED_fig_6666666_304726_peg_4959 or SEED_fig_6666666_304726_peg_84